A KEGG organism pathway
Organism: Lactiplantibacillus plantarum 16 (Prokaryotes > Bacteria > Bacilli > Lactiplantibacillus)
Projected from a reference pathway through KEGG orthologs, so not all of it need apply to this organism.

Reaction sequence 1:
1) Pantothenate => D-4'-Phosphopantothenate. ATP + Pantothenate <=> ADP + D-4'-Phosphopantothenate (R03018, EC 2.7.1.33). Catalysed by type I pantothenate kinase: Lp16_0726.
2) D-4'-Phosphopantothenate => (R)-4'-Phosphopantothenoyl-L-cysteine. CTP + D-4'-Phosphopantothenate + L-Cysteine <=> CMP + Diphosphate + (R)-4'-Phosphopantothenoyl-L-cysteine (R04231, EC 6.3.2.5). Catalysed by phosphopantothenoylcysteine decarboxylase / phosphopantothenate---cysteine ligase: Lp16_1233.
3) (R)-4'-Phosphopantothenoyl-L-cysteine => Pantetheine 4'-phosphate. (R)-4'-Phosphopantothenoyl-L-cysteine <=> Pantetheine 4'-phosphate + CO2 (R03269, EC 4.1.1.36). Catalysed by phosphopantothenoylcysteine decarboxylase / phosphopantothenate---cysteine ligase: Lp16_1233.
4) Pantetheine 4'-phosphate <=> Dephospho-CoA. ATP + Pantetheine 4'-phosphate <=> Diphosphate + Dephospho-CoA (R03035, EC 2.7.7.3). Catalysed by pantetheine-phosphate adenylyltransferase: Lp16_1665.
5) Dephospho-CoA => CoA. ATP + Dephospho-CoA <=> ADP + CoA (R00130, EC 2.7.1.24). Catalysed by dephospho-CoA kinase: Lp16_1141.

Further reactions:
- 2-Dehydropantoate <=> (R)-Pantoate. (R)-Pantoate + NADP+ <=> 2-Dehydropantoate + NADPH + H+ (R02472, EC 1.1.1.169). Catalysed by 2-dehydropantoate 2-reductase: Lp16_2012, Lp16_2199.
- L-Valine <=> 3-Methyl-2-oxobutanoic acid. L-Valine + 2-Oxoglutarate <=> 3-Methyl-2-oxobutanoic acid + L-Glutamate (R01214, EC 2.6.1.42). Catalysed by branched-chain amino acid aminotransferase: Lp16_1878.
- CoA + Apo-[acyl-carrier protein] => Acyl-carrier protein + Adenosine 3',5'-bisphosphate. CoA + Apo-[acyl-carrier protein] <=> Adenosine 3',5'-bisphosphate + Acyl-carrier protein (R01625, EC 2.7.8.7, 2.7.8.-). Catalysed by holo-[acyl-carrier protein] synthase: Lp16_0450; 4'-phosphopantetheinyl transferase: Lp16_1293.
- Pyruvate => (S)-2-Acetolactate. (S)-2-Acetolactate + CO2 <=> 2 Pyruvate (R00226, EC 2.2.1.6). Catalysed by acetolactate synthase I/II/III large subunit: Lp16_0815.
- Pantetheine => Pantetheine 4'-phosphate. ATP + Pantetheine <=> ADP + Pantetheine 4'-phosphate (R02971, EC 2.7.1.33). Catalysed by type I pantothenate kinase: Lp16_0726.
- N-((R)-Pantothenoyl)-L-cysteine => (R)-4'-Phosphopantothenoyl-L-cysteine. ATP + N-((R)-Pantothenoyl)-L-cysteine <=> ADP + (R)-4'-Phosphopantothenoyl-L-cysteine (R04391, EC 2.7.1.33). Catalysed by type I pantothenate kinase: Lp16_0726.

The pathway described above: Pantothenate and CoA biosynthesis - Lactiplantibacillus plantarum 16
KEGG pathway lpz00770
Class: Metabolism > Metabolism of cofactors and vitamins

Modules complete in this genome:
- Coenzyme A biosynthesis, pantothenate => CoA (M00120)
